Path2Models BMID000000142365: Methane metabolism
Organism: Escherichia coli LF82
32 reactions and 79 genes.
The model assigns no subsystems; reactions are grouped by the KEGG pathway of their KEGG reaction, so a group may be only a fragment of its pathway. Arrows are two-way because the pipeline did not curate directions.

1. D-fructose-1,6-bisphosphate D-glyceraldehyde-3-phosphate-lyase (glycerone-phosphate-forming) (MNXR2184_i), EC 4.1.2.13
   D-fructofuranose 1,6-bisphosphate(4-) <-> D-glyceraldehyde 3-phosphate + glycerone phosphate  (intracellular)
   Genes: LF82_0623 or LF82_566 or LF82_567 or MetaCyc_GJE3_3532_MONOMER or MetaCyc_GJE3_3712_MONOMER or MetaCyc_GJE3_3713_MONOMER
   KEGG R01068, R01070

2. ATP:glycerone phosphotransferase (MNXR1537_i), EC 2.7.1.29
   H(+) + ADP + glycerone phosphate <-> ATP + glycerone  (intracellular)
   Genes: LF82_0479 or LF82_0480 or LF82_723 or LF82_724 or MetaCyc_GJE3_4458_MONOMER or MetaCyc_GJE3_4459_MONOMER
   KEGG R01011

3. ATP:D-fructose-6-phosphate 1-phosphotransferase (MNXR39694_i), EC 2.7.1.11
   H(+) + D-fructofuranose 1,6-bisphosphate(4-) + ADP <-> ATP + beta-D-fructofuranose 6-phosphate(2-)  (intracellular)
   Genes: LF82_1619 or LF82_1620 or LF82_0625 or LF82_0874 or MetaCyc_GJE3_3993_MONOMER
   KEGG R00756, R04779

4. D-Fructose-1,6-bisphosphate 1-phosphohydrolase (MNXR39683_i), EC 3.1.3.11
   H2O + D-fructofuranose 1,6-bisphosphate(4-) <-> beta-D-fructofuranose 6-phosphate(2-) + phosphate  (intracellular)
   Genes: LF82_0625 or LF82_0874 or LF82_1619 or LF82_1620 or MetaCyc_GJE3_4002_MONOMER or MetaCyc_GJE3_4399_MONOMER
   KEGG R00762, R04780

5. D-arabino-hex-3-ulose-6-phosphate isomerase (MNXR36673_i), EC 5.3.1.27
   beta-D-fructofuranose 6-phosphate(2-) <-> D-arabino-hex-3-ulose 6-phosphate(2-)  (intracellular)
   Genes: LF82_319 or LF82_584
   KEGG R05339, R09780

6. 3-Phosphoserine:2-oxoglutarate aminotransferase (MNXR32268_i), EC 2.6.1.52
   2-oxoglutarate + O-phospho-L-serine <-> 3-phospho-hydroxypyruvate + L-glutamate  (intracellular)
   Genes: LF82_2117 or MetaCyc_GJE3_846_MONOMER
   KEGG R04173

7. 3-Phospho-D-glycerate:NAD+ 2-oxidoreductase (MNXR4184_i), EC 1.1.1.95
   H(+) + NADH(2-) + 3-phospho-hydroxypyruvate <-> 3-phospho-D-glycerate + NAD(+)  (intracellular)
   Genes: LF82_2115 or LF82_447 or MetaCyc_GJE3_2922_MONOMER
   KEGG R01513

8. 2-Phospho-D-glycerate 2,3-phosphomutase (MNXR4195_i), EC 5.4.2.1, 5.4.2.4
   3-phospho-D-glycerate <-> 2-phospho-D-glycerate  (intracellular)
   Genes: LF82_0916 or LF82_0917 or LF82_3719 or MetaCyc_GJE3_4540_MONOMER
   KEGG R01518

9. 2-phospho-D-glycerate hydro-lyase (phosphoenolpyruvate-forming) (MNXR1898_i), EC 4.2.1.11
   H2O + phosphoenolpyruvate <-> 2-phospho-D-glycerate  (intracellular)
   Genes: LF82_0562 or MetaCyc_GJE3_2776_MONOMER
   KEGG R00658

10. ATP:(R)-glycerate 2-phosphotransferase (MNXR2757_i), EC 2.7.1.165, 2.7.1.31
   H(+) + 2-phospho-D-glycerate + ADP <-> D-glycerate + ATP  (intracellular)
   Genes: MetaCyc_GJE3_492_MONOMER or MetaCyc_GJE3_3170_MONOMER or MetaCyc_GJE3_4464_MONOMER
   KEGG R08572

11. D-Glycerate:NAD+ 2-oxidoreductase (MNXR2769_i), EC 1.1.1.26, 1.1.1.29, 1.1.1.79, 1.1.1.81
   H(+) + NADH(2-) + 3-hydroxypyruvate <-> D-glycerate + NAD(+)  (intracellular)
   Genes: LF82_0825
   KEGG R01388

12. (S)-malate:NAD+ oxidoreductase (MNXR3464_i), EC 1.1.1.299, 1.1.1.37, 1.1.1.38
   H(+) + NADH(2-) + oxaloacetate <-> NAD(+) + (S)-malate  (intracellular)
   Genes: LF82_1284
   KEGG R00342

13. (S)-Malate:CoA ligase (ADP-forming) (MNXR9750_i), EC 6.2.1.9
   CoA + ATP + (S)-malate <-> (S)-malyl-CoA + ADP + phosphate  (intracellular)
   Genes: MetaCyc_GJE3_663_MONOMER
   KEGG R01256

14. (3S)-3-carboxy-3-hydroxypropanoyl-CoA glyoxylate-lyase (acetyl-CoA-forming) (MNXR7109_i), EC 4.1.3.24
   acetyl-CoA(4-) + glyoxylate <-> (S)-malyl-CoA  (intracellular)
   KEGG R00473

15. Formate:NAD+ oxidoreductase (MNXR2200_i), EC 1.2.1.2
   formate + NAD(+) <-> NADH(2-) + CO(2)  (intracellular)
   Genes: LF82_0629 or LF82_0630 or LF82_0631 or LF82_0632 or LF82_0633 or LF82_0634 or LF82_0635 or MetaCyc_GJE3_2719_MONOMER or MetaCyc_GJE3_2723_MONOMER
   KEGG R00519

16. phosphate:oxaloacetate carboxy-lyase (adding phosphate;phosphoenolpyruvate-forming) (MNXR4381_i), EC 4.1.1.31
   H(+) + oxaloacetate + phosphate <-> CO(2) + H2O + phosphoenolpyruvate  (intracellular)
   Genes: LF82_1696 or LF82_1601
   KEGG R00345

17. pyruvate:ferredoxin 2-oxidoreductase (CoA-acetylating) (MNXR56605_i), EC 1.2.7.-, 1.2.7.1
   H(+) + CO(2) + reduced ferredoxin + acetyl-CoA(4-) <-> CoA + oxidized ferredoxin + pyruvate  (intracellular)
   Genes: LF82_0014 or LF82_0015 or LF82_1218 or LF82_1622 or LF82_1624 or LF82_2234 or LF82_2650 or LF82_642 or LF82_2789
   KEGG R01196

18. ATP:pyruvate,water phosphotransferase (MNXR4414_i), EC 2.7.9.2
   H2O + pyruvate + ATP <-> 2 H(+) + AMP + phosphoenolpyruvate + phosphate  (intracellular)
   Genes: LF82_1709 or LF82_1789 or LF82_1790 or MetaCyc_GJE3_1698_MONOMER
   KEGG R00199

19. formate:NADP+ oxidoreductase (MNXR6148_i), EC 1.2.1.2, 1.2.1.43
   formate + NADP(+) <-> CO(2) + NADPH  (intracellular)
   Genes: LF82_0629 or LF82_0630 or LF82_0631 or LF82_0632 or LF82_0633 or LF82_0634 or LF82_0635
   KEGG R00134

20. S-(hydroxymethyl)glutathione dehydrogenase (MNXR2062_i), EC 1.-.-.-, 1.1.1.284
   H(+) + NADH(2-) + S-formylglutathionate(1-) <-> S-(hydroxymethyl)glutathione(1-) + NAD(+)  (intracellular)
   Genes: LF82_0737
   KEGG R06983

21. S-(hydroxymethyl)glutathione synthase (MNXR2064_i), EC 4.4.1.22
   formaldehyde + glutathione <-> S-(hydroxymethyl)glutathione(1-)  (intracellular)
   KEGG R06982

22. methanol:NAD+ oxidoreductase (MNXR640_i), EC 1.1.1.244
   H(+) + NADH(2-) + formaldehyde <-> methanol + NAD(+)  (intracellular)
   Genes: LF82_1136 or LF82_1137
   KEGG R00605

23. Methanol:oxygen oxidereductase (MNXR10335_i), EC 1.1.3.13
   hydrogen peroxide + formaldehyde <-> methanol + dioxygen  (intracellular)
   Genes: LF82_1136 or LF82_1137
   KEGG R00608

24. methanol:ferricytochrome-c oxidoreductase (MNXR14745_i), EC 1.1.2.7
   2 H(+) + 2 ferrocytochrome c + formaldehyde <-> methanol + 2 ferricytochrome c  (intracellular)
   Genes: LF82_1136 or LF82_1137
   KEGG R01146

25. O-phospho-L-serine phosphohydrolase (MNXR4486_i), EC 3.1.3.2, 3.1.3.26, 3.1.3.3, 3.1.3.8
   H2O + O-phospho-L-serine <-> L-serine + phosphate  (intracellular)
   Genes: LF82_2116 or MetaCyc_GJE3_4531_MONOMER
   KEGG R00582

26. 5,10-Methylenetetrahydrofolate:glycine hydroxymethyltransferase (MNXR2619_i), EC 2.1.2.1
   (6R)-5,10-methylenetetrahydrofolate + H2O + glycine <-> L-serine + (6S)-5,6,7,8-tetrahydrofolate  (intracellular)
   Genes: LF82_0891 or LF82_0822 or MetaCyc_GJE3_2533_MONOMER
   KEGG R00945

27. 5,10-methylenetetrahydromethanopterin:glycine hydroxymethyltransferase (MNXR18595_i), EC 2.1.2.-, 2.1.2.1
   H2O + glycine + 5,10-methylenetetrahydromethanopterin(3-) <-> L-serine + 5,6,7,8-tetrahydromethanopterin(3-)  (intracellular)
   Genes: LF82_0891
   KEGG R09099

28. L-Serine:glyoxylate aminotransferase (MNXR5465_i), EC 2.6.1.45
   L-serine + glyoxylate <-> glycine + 3-hydroxypyruvate  (intracellular)
   Genes: LF82_0891
   KEGG R00588

29. acetyl-CoA:phosphate acetyltransferase (MNXR4502_i), EC 2.3.1.8
   CoA + acetyl phosphate(2-) <-> acetyl-CoA(4-) + phosphate  (intracellular)
   Genes: LF82_1763 or LF82_0583 or MetaCyc_GJE3_2321_MONOMER
   KEGG R00230

30. Acetate:CoA ligase (AMP-forming) (MNXR453_i), EC 6.2.1.1
   diphosphate(3-) + AMP + acetyl-CoA(4-) <-> CoA + acetate + ATP  (intracellular)
   Genes: LF82_0030 or MetaCyc_GJE3_4171_MONOMER
   KEGG R00235

31. ATP:acetate phosphotransferase (MNXR390_i), EC 2.7.2.1, 2.7.2.15
   acetyl phosphate(2-) + ADP <-> acetate + ATP  (intracellular)
   Genes: LF82_0017 or MetaCyc_GJE3_2320_MONOMER
   KEGG R00315

32. S-Formylglutathione hydrolase (MNXR4826_i), EC 3.1.2.12
   H2O + S-formylglutathionate(1-) <-> H(+) + formate + glutathione  (intracellular)
   Genes: LF82_0738 or LF82_3011
   KEGG R00527